One subsystem of sci_primary_model (kaist-sbml/gem), a genome-scale metabolic model of an organism or community that the file does not name: 3 reactions and 5 genes.

1. phosphoglucomutase, EC 5.4.2.2, 5.4.2.5, 5.4.2.8
   D-Glucose 1-phosphate <=> D-Glucose 6-phosphate  (cytoplasm)
   Genes: B446_03740

2. 1D-myo-inositol 3-phosphate phosphohydrolase
   1D-myo-inositol 3-phosphate(2-) + H2O <=> myo-Inositol + Phosphate  (cytoplasm)
   Genes: B446_05055 or B446_29530

3. dTDP-4-dehydro-6-deoxy-alpha-D-glucose 3,5-epimerase;
   dTDP-4-dehydro-6-deoxy-alpha-D-glucose <=> dTDP-4-dehydro-6-deoxy-L-mannose  (cytoplasm)
   Genes: B446_32750 or B446_13475

Genes: B446_03740, B446_05055, B446_29530, B446_32750, B446_13475

Subsystem: Streptomycin biosynthesis